Degradation of flavonoids - Paenibacillus mucilaginosus 3016
KEGG pathway pmq00946
Organism: Paenibacillus mucilaginosus 3016 (Prokaryotes > Bacteria > Bacilli > Paenibacillus)
Genes are placed on KEGG's reference pathway by orthology. The organism may not use every step.
Class: Metabolism > Biosynthesis of other secondary metabolites

## Reactions
* Daidzin => Daidzein. Daidzin + H2O <=> Daidzein + beta-D-Glucose (R13051, EC 3.2.1.21). Catalysed by beta-glucosidase: PM3016_1357, PM3016_1700, PM3016_1703, PM3016_2130, PM3016_3666, PM3016_4897; beta-glucosidase: PM3016_1059, PM3016_1241, PM3016_3568.
* Genistin => Genistein. Genistin + H2O <=> Genistein + beta-D-Glucose (R13052, EC 3.2.1.21). Catalysed by beta-glucosidase: PM3016_1357, PM3016_1700, PM3016_1703, PM3016_2130, PM3016_3666, PM3016_4897; beta-glucosidase: PM3016_1059, PM3016_1241, PM3016_3568.
* Rutin => Isoquercitrin. Rutin + H2O <=> Isoquercitrin + beta-L-Rhamnose (R13063, EC 3.2.1.40). Catalysed by alpha-L-rhamnosidase: PM3016_1061, PM3016_2132, PM3016_2134, PM3016_2395, PM3016_2545, PM3016_3801, PM3016_4163, PM3016_4168.
* Isoquercitrin => Quercetin. Isoquercitrin + H2O <=> Quercetin + beta-D-Glucose (R13065, EC 3.2.1.21). Catalysed by beta-glucosidase: PM3016_1357, PM3016_1700, PM3016_1703, PM3016_2130, PM3016_3666, PM3016_4897; beta-glucosidase: PM3016_1059, PM3016_1241, PM3016_3568.
* Naringin => Naringenin 7-O-beta-D-glucoside. Naringin + H2O <=> Naringenin 7-O-beta-D-glucoside + beta-L-Rhamnose (R13064, EC 3.2.1.40). Catalysed by alpha-L-rhamnosidase: PM3016_1061, PM3016_2132, PM3016_2134, PM3016_2395, PM3016_2545, PM3016_3801, PM3016_4163, PM3016_4168.
* Naringenin 7-O-beta-D-glucoside => Naringenin. Naringenin 7-O-beta-D-glucoside + H2O <=> Naringenin + beta-D-Glucose (R13081, EC 3.2.1.21). Catalysed by beta-glucosidase: PM3016_1357, PM3016_1700, PM3016_1703, PM3016_2130, PM3016_3666, PM3016_4897; beta-glucosidase: PM3016_1059, PM3016_1241, PM3016_3568.
